One subsystem of Lactobacillus aviarius strain UMNLAv5 (Tjmoutinho/Lactobacillus), a genome-scale metabolic model of Ligilactobacillus aviarius: 3 reactions and 3 genes.
The model file names no subsystems; reactions are grouped by the subsystem or pathway that their identifiers have in BiGG, VMH, KEGG or MetaCyc, so a group may be only a fragment of its pathway.

1. glycine synthase, EC 1.4.4.2, 1.8.1.4, 2.1.2.10
   NAD + Glycine + Tetrahydrofolate ⇌ NADH + CO2 + NH3 + 5-10-Methylenetetrahydrofolate  (cytosol)
   Genes: 1606__SBML_DOT2SBML_DOT__peg_._1432

2. 2-Phosphoglycolate phosphohydrolase, EC 3.1.3.18
   H2O + 2-Phosphoglycolate → Phosphate + Glycolate  (cytosol)
   Genes: 1606__SBML_DOT2SBML_DOT__peg_._145

3. hydroxypyruvate carboxy-lyase (glycolaldehyde-forming), EC 4.1.1.40
   H+ + Hydroxypyruvate ⇌ CO2 + Glycolaldehyde  (cytosol)
   Genes: 1606__SBML_DOT2SBML_DOT__peg_._242

Subsystem: Glyoxylate and dicarboxylate metabolism